Pathway: mRNA surveillance pathway - Leishmania sp. Ghana 2012 LV757
KEGG pathway leis03015
Organism: Leishmania sp. Ghana 2012 LV757 (Eukaryotes > Protists > Euglenozoa > Kinetoplasts)
Projected from a reference pathway through KEGG orthologs, so not all of it need apply to this organism.
Class: Genetic Information Processing > Translation

The mRNA surveillance pathway is a quality control mechanism that detects and degrades abnormal mRNAs. These pathways include nonsense-mediated mRNA decay (NMD), nonstop mRNA decay (NSD), and no-go decay (NGD). NMD is a mechanism that eliminates mRNAs containing premature translation-termination codons (PTCs). In vertebrates, PTCs trigger efficient NMD when located upstream of an exon junction complex (EJC). Upf3, together with Upf1 and Upf2, may signal the presence of the PTC to the 5'end of the transcript, resulting in decapping and rapid exonucleolytic digestion of the mRNA. In the NSD pathway, which targets mRNAs lacking termination codons, the ribosome is believed to translate through the 3' untranslated region and stall at the end of the poly(A) tail. NSD involves an eRF3-like protein, Ski7p, which is hypothesized to bind the empty A site of the ribosome and recruit the exosome to degrade the mRNA from the 3' end. NGD targets mRNAs with stalls in translation elongation for endonucleolytic cleavage in a process involving the Dom34 and Hbs1 proteins.

Interactions and regulation (reference wiring, genes placed by orthology)
- Key: -> activation, -| inhibition, => induced expression, =| repressed expression, --- binding, -+- dissociation, ..> indirect effect, -/- lost interaction, ... state change.
- the complex of GH5_02058 + GH5_04223 + GH5_03099 + GH5_07257 --- GH5_01837
- GH5_04643 --- GH5_08167
- GH5_06678 --- GH5_01305

Genes
- GH5_00015 (94175675): mRNA (guanine-N7-)-methyltransferase [K00565; EC 2.1.1.56]
- GH5_04645 (94180073): peptide chain release factor subunit 1 [K03265]
- GH5_06678 (94181970): peptide chain release factor subunit 3 [K03267]
- GH5_05979 (94181326): serine/threonine-protein phosphatase 2A regulatory subunit A [K03456]
- GH5_04348 (94179787): serine/threonine-protein phosphatase 2A catalytic subunit [K04382; EC 3.1.3.16]
- GH5_01837 (94177392): serine/threonine-protein phosphatase PP1 catalytic subunit [K06269; EC 3.1.3.16]
- GH5_05018 (94180429): protein pelota [K06965]
- GH5_03765 (94179228): serine/threonine-protein phosphatase 2A regulatory subunit B'' [K11583]
- GH5_06778 (94182062): serine/threonine-protein phosphatase 2A regulatory subunit B'' [K11583]
- GH5_05861 (94181215): ATP-dependent RNA helicase UAP56/SUB2 [K12812; EC 5.6.2.7]
- GH5_05076 (94180484): RNA-binding protein 8A [K12876]
- GH5_02928 (94178427): protein mago nashi [K12877]
- GH5_02613 (94178121): nuclear cap-binding protein subunit 2 [K12883]
- GH5_04029 (94179483): ATP-dependent RNA helicase [K13025; EC 5.6.2.7]
- GH5_01305 (94176911): polyadenylate-binding protein [K13126]
- GH5_04643 (94180071): nuclear RNA export factor [K14284]
- GH5_08167 (94183379): NTF2-related export protein 1/2 [K14285]
- GH5_05641 (94181000): poly(A) polymerase [K14376; EC 2.7.7.19]
- GH5_05027 (94180438): cleavage and polyadenylation specificity factor subunit 5 [K14397]
- GH5_01366 (94176969): polyribonucleotide 5'-hydroxyl-kinase [K14399; EC 2.7.1.78]
- GH5_02800 (94178302): polyribonucleotide 5'-hydroxyl-kinase [K14399; EC 2.7.1.78]
- GH5_03099 (94178591): cleavage and polyadenylation specificity factor subunit 1 [K14401]
- GH5_04223 (94179669): cleavage and polyadenylation specificity factor subunit 2 [K14402]
- GH5_02058 (94177605): cleavage and polyadenylation specificity factor subunit 3 [K14403; EC 3.1.27.-]
- GH5_07257 (94182514): cleavage and polyadenylation specificity factor subunit 4 [K14404]
- GH5_02199 (94177740): cleavage stimulation factor subunit 1 [K14406]
